De Novo Triacylglycerol Biosynthesis TG(20:0/20:3(8Z,11Z,14Z)/20:4(5Z,8Z,11Z,14Z)) (SMP0091519, PW092540)

Organism: Rattus norvegicus
Category: Metabolic

Summary
A triglyceride (TG, triacylglycerol, TAG, or triacylglyceride) is an ester derived from glycerol and three fatty acids. Triglycerides are the main constituents of body fat in humans and other animals, as well as vegetable fat. They are also present in the blood to enable the bidirectional transference of adipose fat and blood glucose from the liver, and are a major component of human skin oils (Wikipedia). De novo biosynthesis of triglycerides is also known as the phosphatidic acid pathway, and it is mainly associated with the liver and adipose tissue. All membrane-localized enzymes are coloured dark green in the image. First, dihydroxyacetone phosphate (or glycerone phosphate) from glycolysis is used by the cytosolic enzyme glycerol-3-phosphate dehydrogenase [NAD(+)] to synthesize sn-glycerol 3-phosphate. Second, the mitochondrial outer membrane enzyme glycerol-3-phosphate acyltransferase esterifies an acyl-group to the sn-1 position of sn-glycerol 3-phosphate to form 1-acyl-sn-glycerol 3-phosphate (lysophosphatidic acid or LPA). The next three steps are localized to the endoplasmic reticulum membrane. The enzyme 1-acyl-sn-glycerol-3-phosphate acyltransferase converts LPA into phosphatidic acid (1,2-diacyl-sn-glycerol 3-phosphate) by esterifying an acyl-group to the sn-2 position of the glycerol backbone. Next, magnesium-dependent phosphatidate phosphatase catalyzes the conversion of phosphatidic acid into diacylglycerol. Last, the enzyme diacylglycerol O-acyltransferase synthesizes triacylglycerol from diacylglycerol and a fatty acyl-CoA.

Reactions
1. NADH + Dihydroxyacetone phosphate + Hydrogen Ion => NAD + Glycerol 3-phosphate; catalysed by Glycerol-3-phosphate dehydrogenase [NAD(+)], cytoplasmic (Gpd1l)
2. Eicosanoyl-CoA + Glycerol 3-phosphate => Coenzyme A + LPA(20:0/0:0); catalysed by Glycerol-3-phosphate acyltransferase 2, mitochondrial (Gpat2)
3. Transport: LPA(20:0/0:0) [Mitochondrial Outer Membrane] => LPA(20:0/0:0) [Endoplasmic Reticulum Membrane]
4. LPA(20:0/0:0) + Dihomo-gamma-Linolenoyl-CoA => Coenzyme A + PA(20:0/20:3(8Z,11Z,14Z)); catalysed by 1-acylglycerol-3-phosphate O-acyltransferase 1
5. Water + PA(20:0/20:3(8Z,11Z,14Z)) => DG(20:0/20:3(8Z,11Z,14Z)/0:0) + Phosphate; catalysed by Lipin 2
6. DG(20:0/20:3(8Z,11Z,14Z)/0:0) + Arachidonyl-CoA => TG(20:0/20:3(8Z,11Z,14Z)/20:4(5Z,8Z,11Z,14Z)) + Coenzyme A; catalysed by Diacylglycerol O-acyltransferase (Dgat1)

Linked pathways
Glycolysis via Dihydroxyacetone phosphate

Proteins
Glycerol-3-phosphate dehydrogenase [NAD(+)] (Gpd1l, D3ZAP9); Glycerol-3-phosphate acyltransferase 2, mitochondrial (Gpat2, D3ZI76); 1-acylglycerol-3-phosphate O-acyltransferase 1; Lipin 2; Diacylglycerol O-acyltransferase 1 (Dgat1, Q9ERM3)

Metabolites
Arachidonyl-CoA; Coenzyme A; DG(20:0/20:3(8Z,11Z,14Z)/0:0); Dihomo-gamma-Linolenoyl-CoA; Dihydroxyacetone phosphate; Eicosanoyl-CoA; Glycerol 3-phosphate; Hydrogen Ion; LPA(20:0/0:0); NAD; NADH; PA(20:0/20:3(8Z,11Z,14Z)); Phosphate; TG(20:0/20:3(8Z,11Z,14Z)/20:4(5Z,8Z,11Z,14Z)); Water